Fatty Acid Degradation in Acetohalobium arabaticum DSM 5501
Subsystem of KBase model GCF_000144695.1, a genome-scale metabolic model of Acetohalobium arabaticum DSM 5501. It holds 3 reactions and 1 gene.
The model file names no subsystems; reactions are grouped by the subsystem or pathway that their identifiers have in BiGG, VMH, KEGG or MetaCyc, so a group may be only a fragment of its pathway.

reaction | equation | compartment | EC | gene rule | PMID
Acetyl-CoA:acetyl-CoA C-acetyltransferase | 2 Acetyl-CoA ⇌ CoA + Acetoacetyl-CoA | cytosol | 2.3.1.9 | acear_RS09435 or acear_RS09435 | -
Fatty acid oxidation (double bond on odd num. carbon), peroxisomal | 8 NADH + 9 Acetyl-CoA + 7 H2O2 + 9 H+ → 8 H2O + 8 NAD + 7 O2 + 8 CoA + Octadecenoyl-CoA | cytosol | - | - | -
Fatty acid oxidation (double bond on odd num. carbon), peroxisomal | 7 NADH + 8 Acetyl-CoA + 6 H2O2 + 8 H+ → 7 H2O + 7 NAD + 6 O2 + 7 CoA + Hexadecenoyl-CoA | cytosol | - | - | -